ASYNPD (opencobra/COBRA.papers): Oxidative phosphorylation (part 2 of 3)
Organism: Homo sapiens
9 reactions and 101 genes.

(continued) ATP5ME) or (ATP5MG and NSF and ATP5MC1 and ATP5PD and ATP5PF and ATP5MF and ATP5ME and ATP5PB) or (ATP5MG and NSF and ATP5MC1 and ATP5MF and ATP5PD and ATP5PF and ATP5ME and ATP5PB) or (ATP5MG and NSF and ATP5PD and ATP5PF and ATP5MC2 and ATP5PB and ATP5MF and ATP5ME) or (NSF and ATP5MF and ATP5PB and ATP5PD and ATP5PF and ATP5ME and ATP5MC3 and ATP5MG) or (ATP5MG and ATP5MC2 and NSF and ATP5PD and ATP5MF and ATP5PB and ATP5PF and ATP5ME) or (NSF and ATP5MF and ATP5PB and ATP5PD and ATP5ME and ATP5MC3 and ATP5MG and ATP5PF) or (ATP5MC2 and NSF and ATP5PB and ATP5PD and ATP5ME and ATP5MG and ATP5MF and ATP5PF) or (ATP5MC3 and NSF and ATP5MF and ATP5PB and ATP5PD and ATP5ME and ATP5MG and ATP5PF) or (NSF and ATP5PD and ATP5PF and ATP5ME and ATP5MC3 and ATP5PB and ATP5MG and ATP5MF) or (NSF and ATP5PB and ATP5PF and ATP5PD and ATP5ME and ATP5MC3 and ATP5MG and ATP5MF) or (ATP5MG and NSF and ATP5PD and ATP5MF and ATP5PB and ATP5PF and ATP5MC1 and ATP5ME) or (NSF and ATP5MF and ATP5PB and ATP5PD and ATP5MC1 and ATP5ME and ATP5MG and ATP5PF) or (NSF and ATP5MF and ATP5PB and ATP5PD and ATP5ME and ATP5MG and ATP5PF and ATP5MC3) or (ATP5MG and NSF and ATP5PD and ATP5PF and ATP5MC2 and ATP5MF and ATP5ME and ATP5PB) or (ATP5MG and NSF and ATP5MC1 and ATP5MF and ATP5PB and ATP5PD and ATP5PF and ATP5ME) or (ATP5MG and ATP5MC2 and NSF and ATP5PD and ATP5PF and ATP5MF and ATP5ME and ATP5PB) or (NSF and ATP5PB and ATP5PD and ATP5PF and ATP5ME and ATP5MG and ATP5MC2 and ATP5MF) or (ATP5MG and NSF and ATP5PD and ATP5MF and ATP5PF and ATP5MC2 and ATP5PB and ATP5ME) or (ATP5MC3 and NSF and ATP5PD and ATP5ME and ATP5PB and ATP5MG and ATP5MF and ATP5PF) or (ATP5MG and ATP5MC2 and NSF and ATP5PD and ATP5MF and ATP5PF and ATP5PB and ATP5ME) or (NSF and ATP5PB and ATP5PD and ATP5ME and ATP5MG and ATP5MF and ATP5MC3 and ATP5PF) or (ATP5MC2 and NSF and ATP5PB and ATP5PD and ATP5PF and ATP5ME and ATP5MG and ATP5MF) or (ATP5MG and NSF and ATP5PD and ATP5MF and ATP5PF and ATP5MC3 and ATP5ME and ATP5PB) or (NSF and ATP5PB and ATP5PD and ATP5ME and ATP5MG and ATP5PF and ATP5MC3 and ATP5MF) or (ATP5MG and NSF and ATP5PD and ATP5MF and ATP5PB and ATP5PF and ATP5ME and ATP5MC3) or (ATP5MG and NSF and ATP5PD and ATP5MF and ATP5PB and ATP5PF and ATP5ME and ATP5MC3) or (ATP5MC3 and NSF and ATP5PB and ATP5PD and ATP5ME and ATP5MG and ATP5PF and ATP5MF) or (ATP5MC3 and ATP5MG and NSF and ATP5PD and ATP5MF and ATP5PB and ATP5PF and ATP5ME) or (NSF and ATP5PB and ATP5PD and ATP5MC1 and ATP5ME and ATP5MG and ATP5MF and ATP5PF) or (ATP5MG and NSF and ATP5PD and ATP5MF and ATP5MC3 and ATP5PF and ATP5ME and ATP5PB) or (NSF and ATP5PD and ATP5PF and ATP5ME and ATP5MC3 and ATP5PB and ATP5MG and ATP5MF) or (ATP5MG and NSF and ATP5PD and ATP5MF and ATP5PB and ATP5MC3 and ATP5PF and ATP5ME) or (ATP5MG and NSF and ATP5PD and ATP5PF and ATP5MF and ATP5ME and ATP5MC3 and ATP5PB) or (NSF and ATP5PB and ATP5PD and ATP5ME and ATP5MC3 and ATP5MG and ATP5MF and ATP5PF) or (ATP5MG and ATP5MC2 and NSF and ATP5PD and ATP5PB and ATP5PF and ATP5MF and ATP5ME) or (NSF and ATP5PF and ATP5PB and ATP5PD and ATP5MC1 and ATP5ME and ATP5MG and ATP5MF) or (ATP5MC3 and NSF and ATP5PD and ATP5PF and ATP5ME and ATP5PB and ATP5MG and ATP5MF) or (ATP5MG and ATP5MC2 and NSF and ATP5PD and ATP5MF and ATP5PF and ATP5ME and ATP5PB) or (ATP5MG and NSF and ATP5PD and ATP5PB and ATP5MF and ATP5MC3 and ATP5PF and ATP5ME) or (ATP5MG and NSF and ATP5PD and ATP5MF and ATP5PB and ATP5PF and ATP5MC3 and ATP5ME) or (NSF and ATP5PB and ATP5PD and ATP5PF and ATP5ME and ATP5MG and ATP5MC2 and ATP5MF) or (ATP5MG and NSF and ATP5PD and ATP5PB and ATP5MF and ATP5MC2 and ATP5PF and ATP5ME) or (ATP5MC3 and ATP5MG and NSF and ATP5PD and ATP5MF and ATP5PF and ATP5ME and ATP5PB) or (NSF and ATP5MF and ATP5PD and ATP5ME and ATP5PB and ATP5MG and ATP5MC2 and ATP5PF) or (NSF and ATP5PB and ATP5PD and ATP5PF and ATP5MC1 and ATP5ME and ATP5MG and ATP5MF) or (ATP5MC2 and NSF and ATP5MF and ATP5PB and ATP5PD and ATP5ME and ATP5MG and ATP5PF) or (ATP5MC3 and ATP5MG and NSF and ATP5PD and ATP5PB and ATP5PF and ATP5MF and ATP5ME) or (ATP5MC3 and ATP5MG and NSF and ATP5PD and ATP5MF and ATP5PF and ATP5ME and ATP5PB) or (ATP5MG and NSF and ATP5PD and ATP5PB and ATP5MF and ATP5MC1 and ATP5PF and ATP5ME) or (ATP5MG and NSF and ATP5PD and ATP5MF and ATP5MC2 and ATP5PB and ATP5PF and ATP5ME) or (ATP5MG and NSF and ATP5MC1 and ATP5PD and ATP5PB and ATP5MF and ATP5PF and ATP5ME) or (ATP5MC3 and ATP5MG and NSF and ATP5PD and ATP5MF and ATP5PB and ATP5PF and ATP5ME) or (ATP5MG and NSF and ATP5MC1 and ATP5PD and ATP5MF and ATP5PB and ATP5PF and ATP5ME) or (ATP5MG and NSF and ATP5PD and ATP5MF and ATP5PB and ATP5PF and ATP5MC1 and ATP5ME) or (ATP5MG and NSF and ATP5PD and ATP5MF and ATP5PF and ATP5ME and ATP5MC3 and ATP5PB) or (ATP5MC2 and NSF and ATP5PB and ATP5PD and ATP5PF and ATP5ME and ATP5MG and ATP5MF) or (ATP5MG and NSF and ATP5MC1 and ATP5PD and ATP5PB and ATP5MF and ATP5PF and ATP5ME) or (NSF and ATP5MF and ATP5PB and ATP5PD and ATP5ME and ATP5MC3 and ATP5MG and ATP5PF) or (NSF and ATP5PB and ATP5PD and ATP5ME and ATP5MC3 and ATP5MG and ATP5PF and ATP5MF) or (ATP5MG and NSF and ATP5MC1 and ATP5PB and ATP5PD and ATP5PF and ATP5MF and ATP5ME) or (ATP5MC3 and ATP5MG and NSF and ATP5PD and ATP5PB and ATP5PF and ATP5MF and ATP5ME) or (ATP5MG and NSF and ATP5PD and ATP5MF and ATP5PF and ATP5MC1 and ATP5ME and ATP5PB) or (ATP5MG and NSF and ATP5MC1 and ATP5PB and ATP5MF and ATP5PD and ATP5PF and ATP5ME) or (ATP5MC3 and NSF and ATP5MF and ATP5PD and ATP5PF and ATP5ME and ATP5PB and ATP5MG) or (ATP5MG and NSF and ATP5PD and ATP5PB and ATP5PF and ATP5MF and ATP5MC3 and ATP5ME) or (ATP5MG and NSF and ATP5PD and ATP5MF and ATP5PF and ATP5MC1 and ATP5ME and ATP5PB) or (ATP5MG and NSF and ATP5PD and ATP5PB and ATP5MF and ATP5PF and ATP5ME and ATP5MC3) or (ATP5MG and NSF and ATP5PD and ATP5MF and ATP5MC2 and ATP5PF and ATP5ME and ATP5PB) or (NSF and ATP5PB and ATP5PD and ATP5ME and ATP5MG and ATP5MC2 and ATP5MF and ATP5PF) or (NSF and ATP5MF and ATP5PB and ATP5PD and ATP5PF and ATP5ME and ATP5MG and ATP5MC3) or (ATP5MG and NSF and ATP5PD and ATP5PB and ATP5MF and ATP5MC2 and ATP5PF and ATP5ME) or (ATP5MC2 and NSF and ATP5MF and ATP5PB and ATP5PD and ATP5PF and ATP5ME and ATP5MG) or (NSF and ATP5MF and ATP5PB and ATP5PD and ATP5MC1 and ATP5ME and ATP5MG and ATP5PF) or (NSF and ATP5MF and ATP5PF and ATP5PD and ATP5ME and ATP5PB and ATP5MG and ATP5MC2) or (ATP5MG and NSF and ATP5MC1 and ATP5PD and ATP5MF and ATP5PF and ATP5ME and ATP5PB) or (ATP5MG and NSF and ATP5MC1 and ATP5PD and ATP5PF and ATP5MF and ATP5ME and ATP5PB) or (ATP5MG and NSF and ATP5PD and ATP5PF and ATP5MF and ATP5MC1 and ATP5ME and ATP5PB) or (ATP5MG and NSF and ATP5PD and ATP5MF and ATP5MC1 and ATP5PF and ATP5ME and ATP5PB) or (ATP5MG and NSF and ATP5MC1 and ATP5PD and ATP5PF and ATP5MF and ATP5ME and ATP5PB) or (ATP5MC2 and NSF and ATP5PD and ATP5ME and ATP5PB and ATP5MG and ATP5PF and ATP5MF) or (ATP5MG and NSF and ATP5PD and ATP5MF and ATP5PB and ATP5MC1 and ATP5PF and ATP5ME) or (NSF and ATP5PD and ATP5ME and ATP5MC3 and ATP5PB and ATP5MG and ATP5MF and ATP5PF) or (ATP5MG and NSF and ATP5PD and ATP5MF and ATP5PB and ATP5PF and ATP5MC3 and ATP5ME) or (ATP5MG and ATP5MC2 and NSF and ATP5PD and ATP5PB and ATP5MF and ATP5PF and ATP5ME) or (ATP5MG and NSF and ATP5PD and ATP5PB and ATP5MF and ATP5PF and ATP5MC3 and ATP5ME) or (ATP5MG and NSF and ATP5PD and ATP5PF and ATP5MF and ATP5MC3 and ATP5ME and ATP5PB) or (ATP5MG and ATP5MC2 and NSF and ATP5PD and ATP5MF and ATP5PB and ATP5PF and ATP5ME) or (ATP5MC3 and NSF and ATP5MF and ATP5PB and ATP5PD and ATP5PF and ATP5ME and ATP5MG) or (ATP5MG and NSF and ATP5PD and ATP5PB and ATP5PF and ATP5MF and ATP5ME and ATP5MC3) or (ATP5MC3 and NSF and ATP5PB and ATP5PD and ATP5ME and ATP5MG and ATP5MF and ATP5PF) or (ATP5MC3 and ATP5MG and NSF and ATP5PD and ATP5MF and ATP5PB and ATP5PF and ATP5ME) or (ATP5MC2 and NSF and ATP5PD and ATP5ME and ATP5PB and ATP5MG and ATP5MF and ATP5PF) or (NSF and ATP5PB and ATP5PD and ATP5MC1 and ATP5ME and ATP5MG and ATP5PF and ATP5MF) or (NSF and ATP5MF and ATP5PD and ATP5ME and ATP5MC3 and ATP5PB and ATP5MG and ATP5PF) or (ATP5MG and NSF and ATP5PD and ATP5MC2 and ATP5MF and ATP5PF and ATP5ME and ATP5PB) or (NSF and ATP5PF and ATP5PB and ATP5PD and ATP5ME and ATP5MG and ATP5MC3 and ATP5MF) or (ATP5MG and NSF and ATP5PD and ATP5PB and ATP5PF and ATP5MC2 and ATP5MF and ATP5ME) or (ATP5MC3 and ATP5MG and NSF and ATP5PD and ATP5MF and ATP5PF and ATP5ME and ATP5PB) or (ATP5MG and NSF and ATP5MC1 and ATP5MF and ATP5PB and ATP5PD and ATP5PF and ATP5ME) or (ATP5MC3 and ATP5MG and NSF and ATP5PD and ATP5MF and ATP5PF and ATP5ME and ATP5PB) or (ATP5MC3 and NSF and ATP5MF and ATP5PD and ATP5ME and ATP5PB and ATP5MG and ATP5PF) or (ATP5MG and ATP5MC2 and NSF and ATP5PD and ATP5PB and ATP5MF and ATP5PF and ATP5ME) or (NSF and ATP5MF and ATP5PD and ATP5ME and ATP5MC3 and ATP5PB and ATP5MG and ATP5PF) or (NSF and ATP5MF and ATP5PD and ATP5MC1 and ATP5ME and ATP5PB and ATP5MG and ATP5PF) or (NSF and ATP5MF and ATP5PD and ATP5MC1 and ATP5ME and ATP5PB and ATP5MG and ATP5PF) or (NSF and ATP5PB and ATP5PD and ATP5ME and ATP5MG and ATP5MF and ATP5MC3 and ATP5PF) or (ATP5MG and NSF and ATP5PD and ATP5MF and ATP5PF and ATP5PB and ATP5ME and ATP5MC3) or (ATP5MG and NSF and ATP5PD and ATP5MF and ATP5PB and ATP5PF and ATP5ME and ATP5MC3) or (ATP5MG and NSF and ATP5PD and ATP5PB and ATP5MF and ATP5PF and ATP5ME and ATP5MC3) or (NSF and ATP5PB and ATP5PD and ATP5MC1 and ATP5ME and ATP5MG and ATP5MF and ATP5PF) or (ATP5MG and NSF and ATP5MC1 and ATP5PD and ATP5PB and ATP5PF and ATP5MF and ATP5ME) or (ATP5MC2 and NSF and ATP5MF and ATP5PD and ATP5ME and ATP5PB and ATP5MG and ATP5PF) or (NSF and ATP5PB and ATP5PD and ATP5ME and ATP5MC3 and ATP5MG and ATP5MF and ATP5PF) or (ATP5MG and NSF and ATP5PD and ATP5PF and ATP5MF and ATP5PB and ATP5MC1 and ATP5ME) or (NSF and ATP5PB and ATP5PD and ATP5PF and ATP5ME and ATP5MC3 and ATP5MG and ATP5MF) or (NSF and ATP5PD and ATP5ME and ATP5PB and ATP5MG and ATP5MC2 and ATP5MF and ATP5PF) or (NSF and ATP5MF and ATP5PB and ATP5PD and ATP5ME and ATP5MG and ATP5PF and ATP5MC3) or (ATP5MG and ATP5MC2 and NSF and ATP5PD and ATP5MF and ATP5PF and ATP5ME and ATP5PB) or (ATP5MG and NSF and ATP5PD and ATP5PF and ATP5MF and ATP5MC2 and ATP5ME and ATP5PB) or (NSF and ATP5PB and ATP5PD and ATP5MC1 and ATP5ME and ATP5MG and ATP5MF and ATP5PF) or (NSF and ATP5MF and ATP5PB and ATP5PD and ATP5PF and ATP5ME and ATP5MG and ATP5MC2) or (ATP5MG and NSF and ATP5PD and ATP5MF and ATP5PB and ATP5MC3 and ATP5PF and ATP5ME) or (ATP5MC3 and NSF and ATP5PD and ATP5PF and ATP5ME and ATP5PB and ATP5MG and ATP5MF) or (NSF and ATP5MF and ATP5PB and ATP5PD and ATP5PF and ATP5ME and ATP5MC3 and ATP5MG) or (NSF and ATP5MF and ATP5PD and ATP5ME and ATP5PB and ATP5MG and ATP5MC2 and ATP5PF) or (ATP5MG and NSF and ATP5MC1 and ATP5MF and ATP5PD and ATP5PF and ATP5ME and ATP5PB) or (ATP5MG and ATP5MC2 and NSF and ATP5PD and ATP5MF and ATP5PB and ATP5PF and ATP5ME) or (ATP5MG and NSF and ATP5PD and ATP5PB and ATP5MF and ATP5MC3 and ATP5PF and ATP5ME) or (ATP5MG and ATP5MC2 and NSF and ATP5PD and ATP5PB and ATP5PF and ATP5MF and ATP5ME) or (ATP5MC3 and NSF and ATP5PB and ATP5PD and ATP5ME and ATP5MG and ATP5MF and ATP5PF) or (ATP5MG and NSF and ATP5MC1 and ATP5PD and ATP5PB and ATP5MF and ATP5PF and ATP5ME) or (ATP5MG and NSF and ATP5MC1 and ATP5PD and ATP5MF and ATP5PB and ATP5PF and ATP5ME) or (ATP5MG and NSF and ATP5MC1 and ATP5PB and ATP5MF and ATP5PD and ATP5PF and ATP5ME) or (ATP5MG and NSF and ATP5PD and ATP5PB and ATP5MC2 and ATP5PF and ATP5MF and ATP5ME) or (NSF and ATP5PB and ATP5PF and ATP5PD and ATP5ME and ATP5MG and ATP5MC2 and ATP5MF) or (ATP5MC3 and ATP5MG and NSF and ATP5PD and ATP5MF and ATP5PF and ATP5ME and ATP5PB) or (ATP5MC3 and ATP5MG and NSF and ATP5PD and ATP5PB and ATP5MF and ATP5PF and ATP5ME) or (ATP5MG and NSF and ATP5PD and ATP5PF and ATP5PB and ATP5MF and ATP5ME and ATP5MC3) or (ATP5MC2 and NSF and ATP5PF and ATP5PB and ATP5PD and ATP5ME and ATP5MG and ATP5MF) or (NSF and ATP5MF and ATP5PD and ATP5MC1 and ATP5ME and ATP5PB and ATP5MG and ATP5PF) or (ATP5MG and NSF and ATP5MC1 and ATP5MF and ATP5PF and ATP5PB and ATP5PD and ATP5ME) or (NSF and ATP5PF and ATP5PB and ATP5PD and ATP5ME and ATP5MG and ATP5MC2 and ATP5MF) or (ATP5MG and NSF and ATP5MC1 and ATP5PD and ATP5MF and ATP5PF and ATP5ME and ATP5PB) or (ATP5MG and NSF and ATP5PD and ATP5PF and ATP5PB and ATP5MF and ATP5MC1 and ATP5ME) or (ATP5MG and NSF and ATP5MC1 and ATP5PD and ATP5MF and ATP5PB and ATP5PF and ATP5ME) or (ATP5MC3 and ATP5MG and NSF and ATP5PD and ATP5MF and ATP5PF and ATP5ME and ATP5PB) or (ATP5MC3 and ATP5MG and NSF and ATP5PD and ATP5PB and ATP5MF and ATP5PF and ATP5ME)or (ATP5MG and NSF and ATP5PD and ATP5PF and ATP5MF and ATP5MC3 and ATP5ME and ATP5PB) or (NSF and ATP5PB and ATP5PD and ATP5ME and ATP5MC3 and ATP5MG and ATP5MF and ATP5PF) or (ATP5MG and NSF and ATP5PD and ATP5MF and ATP5MC2 and ATP5PF and ATP5ME and ATP5PB) or (ATP5MG and NSF and ATP5MC1 and ATP5PD and ATP5MF and ATP5PB and ATP5PF and ATP5ME) or (ATP5MG and NSF and ATP5MC1 and ATP5PB and ATP5PD and ATP5MF and ATP5PF and ATP5ME) or (ATP5MG and NSF and ATP5PD and ATP5MF and ATP5PF and ATP5ME and ATP5MC3 and ATP5PB) or (ATP5MC3 and ATP5MG and NSF and ATP5PD and ATP5MF and ATP5PF and ATP5ME and ATP5PB) or (ATP5MC2 and NSF and ATP5MF and ATP5PB and ATP5PD and ATP5ME and ATP5MG and ATP5PF) or (NSF and ATP5PD and ATP5ME and ATP5PB and ATP5MG and ATP5MC2 and ATP5PF and ATP5MF) or (ATP5MG and NSF and ATP5PD and ATP5MF and ATP5PF and ATP5MC1 and ATP5ME and ATP5PB) or (ATP5MG and NSF and ATP5MC1 and ATP5PD and ATP5MF and ATP5PF and ATP5ME and ATP5PB) or (ATP5MG and NSF and ATP5PD and ATP5MF and ATP5PF and ATP5ME and ATP5MC3 and ATP5PB) or (ATP5MG and NSF and ATP5PD and ATP5MC2 and ATP5PB and ATP5MF and ATP5PF and ATP5ME) or (ATP5MC3 and NSF and ATP5PB and ATP5PF and ATP5PD and ATP5ME and ATP5MG and ATP5MF) or (ATP5MG and NSF and ATP5MC1 and ATP5PD and ATP5MF and ATP5PF and ATP5ME and ATP5PB) or (ATP5MC3 and NSF and ATP5PB and ATP5PD and ATP5PF and ATP5ME and ATP5MG and ATP5MF) or (ATP5MC2 and NSF and ATP5PD and ATP5ME and ATP5PB and ATP5MG and ATP5PF and ATP5MF) or (ATP5MG and NSF and ATP5PD and ATP5MF and ATP5PB and ATP5PF and ATP5ME and ATP5MC3) or (ATP5MG and NSF and ATP5PD and ATP5MF and ATP5MC2 and ATP5PF and ATP5ME and ATP5PB) or (ATP5MG and ATP5MC2 and NSF and ATP5PD and ATP5MF and ATP5PF and ATP5ME and ATP5PB) or (ATP5MG and NSF and ATP5PD and ATP5MF and ATP5PB and ATP5PF and ATP5MC1 and ATP5ME) or (NSF and ATP5PB and ATP5PD and ATP5PF and ATP5ME and ATP5MG and ATP5MF and ATP5MC3) or (ATP5MG and NSF and ATP5PD and ATP5PB and ATP5MF and ATP5PF and ATP5ME and ATP5MC3) or (ATP5MC2 and NSF and ATP5PF and ATP5PD and ATP5ME and ATP5PB and ATP5MG and ATP5MF) or (NSF and ATP5PB and ATP5PD and ATP5ME and ATP5MC3 and ATP5MG and ATP5PF and ATP5MF) or (ATP5MG and ATP5MC2 and NSF and ATP5PD and ATP5PB and ATP5MF and ATP5PF and ATP5ME) or (ATP5MG and ATP5MC2 and NSF and ATP5PD and ATP5MF and ATP5PB and ATP5PF and ATP5ME) or (ATP5MG and NSF and ATP5PD and ATP5PF and ATP5MF and ATP5MC1 and ATP5ME and ATP5PB) or (ATP5MG and NSF and ATP5MC1 and ATP5PD and ATP5MF and ATP5PF and ATP5ME and ATP5PB) or (ATP5MG and NSF and ATP5MC1 and ATP5MF and ATP5PB and ATP5PD and ATP5PF and ATP5ME) or (NSF and ATP5PB and ATP5PD and ATP5ME and ATP5MG and ATP5PF and ATP5MC3 and ATP5MF) or (ATP5MG and NSF and ATP5MC1 and ATP5PD and ATP5MF and ATP5PB and ATP5PF and ATP5ME) or (NSF and ATP5PD and ATP5ME and ATP5PB and ATP5MG and ATP5MC2 and ATP5PF and ATP5MF) or (ATP5MC3 and ATP5MG and NSF and ATP5PD and ATP5PF and ATP5PB and ATP5MF and ATP5ME) or (ATP5MG and NSF and ATP5MC1 and ATP5PB and ATP5MF and ATP5PD and ATP5PF and ATP5ME) or (NSF and ATP5PB and ATP5PD and ATP5PF and ATP5ME and ATP5MC3 and ATP5MG and ATP5MF) or (NSF and ATP5PF and ATP5PB and ATP5PD and ATP5MC1 and ATP5ME and ATP5MG and ATP5MF) or (ATP5MG and NSF and ATP5PD and ATP5MF and ATP5PB and ATP5PF and ATP5MC2 and ATP5ME) or (ATP5MG and NSF and ATP5PD and ATP5PF and ATP5MF and ATP5PB and ATP5MC3 and ATP5ME) or (ATP5MG and NSF and ATP5PD and ATP5MF and ATP5PB and ATP5PF and ATP5MC3 and ATP5ME) or (NSF and ATP5PD and ATP5PF and ATP5ME and ATP5PB and ATP5MG and ATP5MF and ATP5MC3) or (NSF and ATP5MF and ATP5PD and ATP5ME and ATP5PB and ATP5MG and ATP5MC2 and ATP5PF) or (NSF and ATP5MF and ATP5PF and ATP5PB and ATP5PD and ATP5ME and ATP5MG and ATP5MC3) or (NSF and ATP5PB and ATP5PD and ATP5ME and ATP5MG and ATP5MC2 and ATP5PF and ATP5MF) or (ATP5MC2 and NSF and ATP5MF and ATP5PB and ATP5PD and ATP5ME and ATP5MG and ATP5PF) or (ATP5MC3 and NSF and ATP5PB and ATP5PF and ATP5PD and ATP5ME and ATP5MG and ATP5MF) or (NSF and ATP5PB and ATP5PD and ATP5MC1 and ATP5ME and ATP5MG and ATP5MF and ATP5PF) or (ATP5MG and NSF and ATP5PD and ATP5PB and ATP5PF and ATP5MF and ATP5MC1 and ATP5ME) or (NSF and ATP5PB and ATP5PD and ATP5ME and ATP5MG and ATP5MC2 and ATP5MF and ATP5PF) or (NSF and ATP5MF and ATP5PB and ATP5PD and ATP5MC1 and ATP5ME and ATP5MG and ATP5PF) or (ATP5MG and NSF and ATP5PD and ATP5MF and ATP5PF and ATP5MC3 and ATP5ME and ATP5PB) or (NSF and ATP5PD and ATP5ME and ATP5PB and ATP5MG and ATP5MC2 and ATP5MF and ATP5PF) or (ATP5MG and NSF and ATP5PD and ATP5PB and ATP5PF and ATP5MF and ATP5MC1 and ATP5ME) or (ATP5MG and NSF and ATP5MC1 and ATP5MF and ATP5PB and ATP5PD and ATP5PF and ATP5ME) or (NSF and ATP5MF and ATP5PB and ATP5PD and ATP5ME and ATP5MG and ATP5PF and ATP5MC3) or (NSF and ATP5PB and ATP5PD and ATP5MC1 and ATP5ME and ATP5MG and ATP5MF and ATP5PF) or (ATP5MG and NSF and ATP5MC1 and ATP5MF and ATP5PF and ATP5PD and ATP5ME and ATP5PB) or (ATP5MG and NSF and ATP5PD and ATP5PB and ATP5MC2 and ATP5MF and ATP5PF and ATP5ME) or (NSF and ATP5PB and ATP5PD and ATP5PF and ATP5ME and ATP5MG and ATP5MF and ATP5MC3) or (ATP5MC2 and NSF and ATP5PF and ATP5PD and ATP5ME and ATP5PB and ATP5MG and ATP5MF) or (ATP5MG and NSF and ATP5MC1 and ATP5MF and ATP5PB and ATP5PD and ATP5PF and ATP5ME) or (NSF and ATP5PB and ATP5PD and ATP5ME and ATP5MC3 and ATP5MG and ATP5MF and ATP5PF) or (NSF and ATP5PB and ATP5PD and ATP5MC1 and ATP5ME and ATP5MG and ATP5PF and ATP5MF) or (ATP5MG and NSF and ATP5PD and ATP5MF and ATP5PF and ATP5ME and ATP5MC3 and ATP5PB) or (ATP5MG and NSF and ATP5PD and ATP5MC2 and ATP5MF and ATP5PF and ATP5ME and ATP5PB) or (ATP5MG and NSF and ATP5MC1 and ATP5PD and ATP5MF and ATP5PF and ATP5ME and ATP5PB) or (NSF and ATP5PB and ATP5PD and ATP5ME and ATP5MG and ATP5MC2 and ATP5MF and ATP5PF) or (NSF and ATP5MF and ATP5PF and ATP5PD and ATP5ME and ATP5MC3 and ATP5PB and ATP5MG) or (ATP5MC3 and NSF and ATP5PF and ATP5PB and ATP5PD and ATP5ME and ATP5MG and ATP5MF) or (NSF and ATP5PB and ATP5PD and ATP5ME and ATP5MG and ATP5PF and ATP5MC3 and ATP5MF) or (ATP5MC3 and NSF and ATP5PD and ATP5ME and ATP5PB and ATP5MG and ATP5PF and ATP5MF) or (ATP5MG and NSF and ATP5MC1 and ATP5PD and ATP5MF and ATP5PB and ATP5PF and ATP5ME) or (ATP5MG and ATP5MC2 and NSF and ATP5PD and ATP5PB and ATP5MF and ATP5PF and ATP5ME) or (ATP5MG and ATP5MC2 and NSF and ATP5PD and ATP5MF and ATP5PF and ATP5ME and ATP5PB) or (ATP5MC2 and NSF and ATP5PB and ATP5PD and ATP5ME and ATP5MG and ATP5PF and ATP5MF) or (NSF and ATP5MF and ATP5PF and ATP5PD and ATP5MC1 and ATP5ME and ATP5PB and ATP5MG) or (ATP5MG and NSF and ATP5PD and ATP5MF and ATP5PF and ATP5MC3 and ATP5ME and ATP5PB) or (ATP5MG and ATP5MC2 and NSF and ATP5PD and ATP5MF and ATP5PB and ATP5PF and ATP5ME) or (ATP5MG and ATP5MC2 and NSF and ATP5PD and ATP5PB and ATP5PF and ATP5MF and ATP5ME) or (ATP5MC3 and ATP5MG and NSF and ATP5PD and ATP5PB and ATP5MF and ATP5PF and ATP5ME) or (ATP5MC3 and NSF and ATP5MF and ATP5PB and ATP5PD and ATP5ME and ATP5MG and ATP5PF) or (NSF and ATP5PB and ATP5PD and ATP5ME and ATP5MC3 and ATP5MG and ATP5PF and ATP5MF) or (NSF and ATP5PF and ATP5PD and ATP5ME and ATP5PB and ATP5MG and ATP5MC3 and ATP5MF) or (ATP5MC2 and NSF and ATP5PD and ATP5PF and ATP5ME and ATP5PB and ATP5MG and ATP5MF) or (ATP5MG and NSF and ATP5PD and ATP5MF and ATP5PB and ATP5PF and ATP5MC3 and ATP5ME) or (NSF and ATP5MF and ATP5PB and ATP5PF and ATP5PD and ATP5ME and ATP5MG and ATP5MC3) or (NSF and ATP5PD and ATP5ME and ATP5PB and ATP5MG and ATP5PF and ATP5MC3 and ATP5MF) or (ATP5MG and NSF and ATP5PD and ATP5MF and ATP5PB and ATP5MC1 and ATP5PF and ATP5ME) or (ATP5MC2 and NSF and ATP5MF and ATP5PB and ATP5PD and ATP5ME and ATP5MG and ATP5PF) or (ATP5MG and NSF and ATP5PD and ATP5PB and ATP5MF and ATP5PF and ATP5ME and ATP5MC3) or (NSF and ATP5MF and ATP5PB and ATP5PD and ATP5ME and ATP5MG and ATP5MC2 and ATP5PF) or (NSF and ATP5PB and ATP5PD and ATP5ME and ATP5MG and ATP5MC3 and ATP5MF and ATP5PF) or (ATP5MG and NSF and ATP5PD and ATP5MF and ATP5MC2 and ATP5PB and ATP5PF and ATP5ME) or (ATP5MG and NSF and ATP5PD and ATP5PF and ATP5MF and ATP5MC1 and ATP5ME and ATP5PB) or (ATP5MG and NSF and ATP5MC1 and ATP5PD and ATP5PF and ATP5MF and ATP5PB and ATP5ME) or (NSF and ATP5MF and ATP5PD and ATP5PF and ATP5ME and ATP5MC3 and ATP5PB and ATP5MG) or (ATP5MG and NSF and ATP5MC1 and ATP5PD and ATP5MF and ATP5PB and ATP5PF and ATP5ME) or (ATP5MG and NSF and ATP5PD and ATP5MF and ATP5PB and ATP5PF and ATP5ME and ATP5MC3) or (NSF and ATP5PD and ATP5PF and ATP5ME and ATP5PB and ATP5MG and ATP5MC2 and ATP5MF) or (ATP5MC2 and NSF and ATP5MF and ATP5PD and ATP5ME and ATP5PB and ATP5MG and ATP5PF) or (ATP5MG and NSF and ATP5MC1 and ATP5MF and ATP5PB and ATP5PD and ATP5PF and ATP5ME) or (ATP5MC3 and NSF and ATP5PB and ATP5PD and ATP5ME and ATP5MG and ATP5PF and ATP5MF) or (ATP5MG and NSF and ATP5PD and ATP5PB and ATP5MF and ATP5PF and ATP5ME and ATP5MC3) or (ATP5MG and NSF and ATP5PD and ATP5MF and ATP5MC1 and ATP5PF and ATP5ME and ATP5PB) or (ATP5MG and ATP5MC2 and NSF and ATP5PD and ATP5MF and ATP5PB and ATP5PF and ATP5ME) or (ATP5MG and NSF and ATP5PD and ATP5MF and ATP5PF and ATP5ME and ATP5MC3 and ATP5PB) or (ATP5MC2 and NSF and ATP5PB and ATP5PD and ATP5ME and ATP5MG and ATP5MF and ATP5PF) or (ATP5MC3 and NSF and ATP5PB and ATP5PD and ATP5ME and ATP5MG and ATP5MF and ATP5PF) or (ATP5MC3 and NSF and ATP5MF and ATP5PD and ATP5ME and ATP5PB and ATP5MG and ATP5PF) or (ATP5MG and NSF and ATP5MC1 and ATP5PF and ATP5MF and ATP5PB and ATP5PD and ATP5ME) or (ATP5MG and NSF and ATP5MC1 and ATP5MF and ATP5PD and ATP5PF and ATP5ME and ATP5PB) or (NSF and ATP5MF and ATP5PF and ATP5PB and ATP5PD and ATP5ME and ATP5MC3 and ATP5MG) or (ATP5MG and NSF and ATP5MC1 and ATP5PD and ATP5PB and ATP5PF and ATP5MF and ATP5ME) or (NSF and ATP5PF and ATP5PB and ATP5PD and ATP5ME and ATP5MC3 and ATP5MG and ATP5MF) or (ATP5MG and NSF and ATP5PD and ATP5MC2 and ATP5PB and ATP5PF and ATP5MF and ATP5ME) or (ATP5MG and NSF and ATP5PD and ATP5MF and ATP5PB and ATP5PF and ATP5ME and ATP5MC3) or (ATP5MC3 and NSF and ATP5MF and ATP5PB and ATP5PD and ATP5PF and ATP5ME and ATP5MG) or (NSF and ATP5MF and ATP5PB and ATP5PF and ATP5PD and ATP5ME and ATP5MC3 and ATP5MG) or (ATP5MG and NSF and ATP5PD and ATP5MF and ATP5PB and ATP5PF and ATP5MC3 and ATP5ME) or (ATP5MC3 and ATP5MG and NSF and ATP5PD and ATP5PF and ATP5MF and ATP5ME and ATP5PB) or (ATP5MG and NSF and ATP5PD and ATP5PB and ATP5PF and ATP5MF and ATP5MC1 and ATP5ME) or (NSF and ATP5MF and ATP5PB and ATP5PD and ATP5ME and ATP5MG and ATP5PF and ATP5MC3) or (ATP5MG and NSF and ATP5MC1 and ATP5PD and ATP5PB and ATP5PF and ATP5MF and ATP5ME) or (NSF and ATP5PB and ATP5PD and ATP5PF and ATP5ME and ATP5MG and ATP5MC2 and ATP5MF) or (NSF and ATP5PD and ATP5PF and ATP5MC1 and ATP5ME and ATP5PB and ATP5MG and ATP5MF) or (NSF and ATP5PD and ATP5ME and ATP5PB and ATP5MG and ATP5MC2 and ATP5MF and ATP5PF) or (ATP5MC2 and NSF and ATP5PB and ATP5PD and ATP5ME and ATP5MG and ATP5MF and ATP5PF) or (ATP5MC3 and ATP5MG and NSF and ATP5PD and ATP5MF and ATP5PF and ATP5ME and ATP5PB) or (ATP5MG and NSF and ATP5MC1 and ATP5PB and ATP5PF and ATP5MF and ATP5PD and ATP5ME) or (ATP5MG and NSF and ATP5MC1 and ATP5PD and ATP5MF and ATP5PB and ATP5PF and ATP5ME) or (ATP5MG and NSF and ATP5PD and ATP5PB and ATP5PF and ATP5MF and ATP5MC3 and ATP5ME) or (NSF and ATP5PB and ATP5PD and ATP5ME and ATP5MG and ATP5MC2 and ATP5PF and ATP5MF) or (ATP5MG and NSF and ATP5PD and ATP5MF and ATP5MC2 and ATP5PF and ATP5ME and ATP5PB) or (NSF and ATP5MF and ATP5PB and ATP5PD and ATP5ME and ATP5MC3 and ATP5MG and ATP5PF) or (NSF and ATP5MF and ATP5PD and ATP5ME and ATP5MC3 and ATP5PB and ATP5MG and ATP5PF) or (NSF and ATP5MF and ATP5PF and ATP5PD and ATP5ME and ATP5PB and ATP5MG and ATP5MC3) or (ATP5MG and NSF and ATP5PD and ATP5PB and ATP5PF and ATP5MF and ATP5MC2 and ATP5ME) or (ATP5MC3 and NSF and ATP5PD and ATP5ME and ATP5PB and ATP5MG and ATP5MF and ATP5PF) or (ATP5MG and ATP5MC2 and NSF and ATP5PD and ATP5MF and ATP5PB and ATP5PF and ATP5ME) or (NSF and ATP5PB and ATP5PD and ATP5ME and ATP5MC3 and ATP5MG and ATP5MF and ATP5PF) or (ATP5MG and NSF and ATP5PD and ATP5MF and ATP5MC2 and ATP5PB and ATP5PF and ATP5ME) or (ATP5MC3 and ATP5MG and NSF and ATP5PD and ATP5PB and ATP5PF and ATP5MF and ATP5ME) or (ATP5MC3 and ATP5MG and NSF and ATP5PD and ATP5PF and ATP5MF and ATP5ME and ATP5PB) or (ATP5MG and NSF and ATP5PD and ATP5PB and ATP5MF and ATP5PF and ATP5MC1 and ATP5ME) or (NSF and ATP5PB and ATP5PD and ATP5PF and ATP5MC1 and ATP5ME and ATP5MG and ATP5MF) or (ATP5MC2 and NSF and ATP5PD and ATP5ME and ATP5PB and ATP5MG and ATP5MF and ATP5PF) or (ATP5MC2 and NSF and ATP5MF and ATP5PB and ATP5PD and ATP5ME and ATP5MG and ATP5PF) or (ATP5MG and NSF and ATP5PD and ATP5PB and ATP5MF and ATP5MC1 and ATP5PF and ATP5ME) or (ATP5MG and NSF and ATP5MC1 and ATP5MF and ATP5PB and ATP5PF and ATP5PD and ATP5ME) or (ATP5MC3 and ATP5MG and NSF and ATP5PD and ATP5PF and ATP5MF and ATP5PB and ATP5ME) or (NSF and ATP5PB and ATP5PD and ATP5ME and ATP5MG and ATP5MC2 and ATP5MF and ATP5PF)or (ATP5MC3 and ATP5MG and NSF and ATP5PD and ATP5PB and ATP5PF and ATP5MF and ATP5ME) or (ATP5MG and NSF and ATP5PD and ATP5MF and ATP5PF and ATP5ME and ATP5MC3 and ATP5PB) or (NSF and ATP5PB and ATP5PF and ATP5PD and ATP5MC1 and ATP5ME and ATP5MG and ATP5MF) or (ATP5MG and NSF and ATP5MC1 and ATP5PD and ATP5MF and ATP5PF and ATP5ME and ATP5PB) or (ATP5MG and NSF and ATP5PD and ATP5MF and ATP5PB and ATP5PF and ATP5MC1 and ATP5ME) or (NSF and ATP5MF and ATP5PB and ATP5PD and ATP5MC1 and ATP5ME and ATP5MG and ATP5PF) or (ATP5MG and ATP5MC2 and NSF and ATP5PD and ATP5PB and ATP5MF and ATP5PF and ATP5ME)) and (ATP5PO and ATP5MGL and DMAC2L).
- 5 Proton [mitochondrion] + Nicotinamide Adenine Dinucleotide - Reduced [mitochondrion] + Ubiquinone-10 [mitochondrion] → Nicotinamide Adenine Dinucleotide [mitochondrion] + Ubiquinol-10 [mitochondrion] + 4 Proton [mitochondrial intermembrane space]. NADH2 u10mi, encoded by (NDUFB9 and NDUFS2 and NDUFS1 and NDUFA6 and NDUFA12 and NDUFB3 and NDUFB4 and NDUFS6 and NDUFC2 and NDUFA3 and NDUFA1 and NDUFS7 and NDUFS8 and NDUFB6 and NDUFC1 and NDUFA10 and NDUFS5 and NDUFB10 and MT-ND3 and TUSC3 and NDUFS3 and MT-ND6 and MT-ND4L and NDUFB1 and NDUFA7 and NDUFV1 and NDUFA5 and MT-ND4 and COXFA4 and NDUFA13 and NDUFB8 and NDUFA9 and NDUFA11 and NDUFB5 and NDUFS4 and NDUFB7 and MT-ND2 and NDUFA2 and NDUFA8 and NDUFB2 and MT-ND1 and NDUFV3 and NDUFAB1 and NDUFV2 and MT-ND5) or (NDUFB9 and NDUFS2 and NDUFS1 and NDUFA12 and NDUFA6 and NDUFB3 and NDUFB4 and NDUFS6 and NDUFA3 and NDUFC2 and NDUFA1 and NDUFS7 and NDUFS8 and TUSC3 and NDUFC1 and NDUFV3 and NDUFA10 and NDUFS5 and NDUFB10 and MT-ND3 and NDUFS3 and MT-ND6 and NDUFB6 and MT-ND4L and NDUFB1 and NDUFA7 and NDUFA5 and NDUFV1 and MT-ND4 and COXFA4 and NDUFA13 and NDUFB8 and NDUFA9 and NDUFA11 and NDUFB5 and NDUFS4 and MT-ND2 and NDUFB7 and NDUFA2 and NDUFA8 and NDUFB2 and NDUFAB1 and MT-ND1 and MT-ND5 and NDUFV2) or (NDUFB9 and NDUFS2 and NDUFS1 and NDUFA12 and NDUFA6 and NDUFB3 and NDUFB4 and NDUFS6 and NDUFC2 and NDUFA3 and NDUFS7 and NDUFA1 and NDUFS8 and TUSC3 and NDUFB6 and NDUFC1 and NDUFA10 and NDUFS5 and NDUFB10 and MT-ND3 and NDUFS3 and MT-ND6 and MT-ND4L and NDUFB1 and NDUFA7 and NDUFA5 and NDUFV1 and MT-ND4 and COXFA4 and NDUFA13 and NDUFB8 and NDUFA9 and NDUFB5 and NDUFA11 and NDUFS4 and MT-ND2 and NDUFB7 and NDUFA2 and NDUFA8 and NDUFB2 and NDUFV3 and NDUFAB1 and MT-ND1 and MT-ND5 and NDUFV2) or (NDUFB9 and NDUFS2 and NDUFS1 and NDUFA6 and NDUFA12 and NDUFB3 and NDUFB4 and NDUFS6 and NDUFC2 and NDUFA3 and NDUFS7 and NDUFA1 and NDUFS8 and NDUFC1 and NDUFA10 and NDUFS5 and MT-ND3 and NDUFB10 and NDUFS3 and TUSC3 and MT-ND6 and NDUFB6 and MT-ND4L and NDUFB1 and NDUFA7 and NDUFV1 and NDUFA5 and MT-ND4 and COXFA4 and NDUFA13 and NDUFB8 and NDUFA9 and NDUFB5 and NDUFA11 and NDUFS4 and NDUFB7 and MT-ND2 and NDUFA2 and NDUFA8 and NDUFB2 and NDUFAB1 and MT-ND1 and NDUFV3 and NDUFV2 and MT-ND5) or (NDUFB9 and NDUFS2 and NDUFS1 and NDUFA12 and NDUFA6 and NDUFB3 and NDUFB4 and NDUFS6 and NDUFA3 and NDUFC2 and NDUFA1 and NDUFS7 and NDUFS8 and NDUFC1 and NDUFV3 and NDUFA10 and NDUFS5 and NDUFB10 and MT-ND3 and NDUFS3 and TUSC3 and MT-ND6 and MT-ND4L and NDUFB6 and NDUFB1 and NDUFA7 and NDUFV1 and NDUFA5 and MT-ND4 and COXFA4 and NDUFA13 and NDUFB8 and NDUFA9 and NDUFA11 and NDUFB5 and NDUFS4 and NDUFB7 and MT-ND2 and NDUFA2 and NDUFA8 and NDUFB2 and NDUFAB1 and MT-ND1 and MT-ND5 and NDUFV2) or (NDUFB9 and NDUFS2 and NDUFS1 and NDUFA12 and NDUFA6 and NDUFB3 and NDUFB4 and NDUFS6 and NDUFA3 and NDUFC2 and NDUFS7 and NDUFA1 and NDUFS8 and NDUFB6 and NDUFC1 and NDUFV3 and NDUFA10 and NDUFS5 and MT-ND3 and NDUFB10 and NDUFS3 and TUSC3 and MT-ND6 and MT-ND4L and NDUFB1 and NDUFA7 and NDUFV1 and NDUFA5 and MT-ND4 and COXFA4 and NDUFA13 and NDUFB8 and NDUFA9 and NDUFA11 and NDUFB5 and NDUFS4 and NDUFB7 and MT-ND2 and NDUFA2 and NDUFA8 and NDUFB2 and MT-ND1 and NDUFAB1 and NDUFV2 and MT-ND5) or (NDUFB9 and NDUFS2 and NDUFS1 and NDUFA6 and NDUFA12 and NDUFB3 and NDUFB4 and NDUFS6 and NDUFC2 and NDUFA3 and NDUFA1 and NDUFS7 and NDUFS8 and TUSC3 and NDUFC1 and NDUFA10 and NDUFS5 and MT-ND3 and NDUFB10 and NDUFS3 and MT-ND6 and NDUFB6 and MT-ND4L and NDUFB1 and NDUFA7 and NDUFV1 and NDUFA5 and MT-ND4 and COXFA4 and NDUFA13 and NDUFB8 and NDUFA9 and NDUFB5 and NDUFA11 and NDUFS4 and NDUFB7 and MT-ND2 and NDUFA2 and NDUFA8 and NDUFB2 and MT-ND1 and NDUFV3 and NDUFAB1 and MT-ND5 and NDUFV2) or (NDUFB9 and NDUFS2 and NDUFS1 and NDUFA6 and NDUFA12 and NDUFB3 and NDUFB4 and NDUFS6 and NDUFC2 and NDUFA3 and NDUFS7 and NDUFA1 and NDUFS8 and TUSC3 and NDUFB6 and NDUFC1 and NDUFV3 and NDUFA10 and NDUFS5 and MT-ND3 and NDUFB10 and NDUFS3 and MT-ND6 and MT-ND4L and NDUFB1 and NDUFA7 and NDUFA5 and NDUFV1 and MT-ND4 and COXFA4 and NDUFA13 and NDUFB8 and NDUFA9 and NDUFB5 and NDUFA11 and NDUFS4 and NDUFB7 and MT-ND2 and NDUFA2 and NDUFA8 and NDUFB2 and NDUFAB1 and MT-ND1 and MT-ND5 and NDUFV2 and NDUFB11).
- 2 Proton [mitochondrion] + 2 Ferricytochrome C [mitochondrion] + Ubiquinol-10 [mitochondrion] → Ubiquinone-10 [mitochondrion] + 2 Ferrocytochrome C [mitochondrion] + 4 Proton [mitochondrial intermembrane space]. CYOR u10mi, encoded by (UQCRC1 and UQCRH and MT-CYB and UQCR10 and UQCR11 and UQCRC2 and UQCRFS1 and CYC1 and UQCRQ and UQCRB) or (UQCRC1 and UQCRH and MT-CYB and UQCR10 and UQCR11 and UQCRC2 and CYC1 and UQCRFS1 and UQCRQ and UQCRB).
- Oxygen [mitochondrion] + 7.92 Proton [mitochondrion] + 4 Ferrocytochrome C [mitochondrion] → 1.96 Water [mitochondrion] + 4 Ferricytochrome C [mitochondrion] + 0.02 Superoxide [mitochondrion] + 4 Proton [mitochondrial intermembrane space]. CYOOm3i, encoded by COX8A and COX7A2 and COX5B and COX4I1 and COX8C and COX7A2L and COX7C and MT-CO1 and COX7B and COX6A2 and COX6C and MT-CO2 and COX5A and COX6B2 and MT-CO3 and COX7B2 and COX7A1 and COX6B1 and COX4I2 and COX6A1.